# Benzoate degradation - Salmonella enterica subsp. enterica serovar Enteritidis EC20090135
KEGG pathway sena00362
Organism: Salmonella enterica subsp. enterica serovar Enteritidis EC20090135 (Prokaryotes > Bacteria > Enterobacteria > Salmonella)
Genes are placed on KEGG's reference pathway by orthology. The organism may not use every step.
Class: Metabolism > Xenobiotics biodegradation and metabolism

## Reactions
* Cyclohexane-1-carboxylate => trans-4-Hydroxycyclohexanecarboxylate. Cyclohexane-1-carboxylate + 2 Reduced ferredoxin + Oxygen + 2 H+ <=> trans-4-Hydroxycyclohexanecarboxylate + 2 Oxidized ferredoxin + H2O (R13327, EC 1.14.15.40). Catalysed by ferredoxin, 2Fe-2S: AU38_12760.
* 3-Oxoadipyl-CoA => Succinyl-CoA + Acetyl-CoA. Succinyl-CoA + Acetyl-CoA <=> CoA + 3-Oxoadipyl-CoA (R00829, EC 2.3.1.16). Catalysed by acetyl-CoA acyltransferase: fadI (AU38_11995), fadA (AU38_19520).
* 3-Hydroxypimeloyl-CoA => 3-Oxopimeloyl-CoA. 3-Hydroxypimeloyl-CoA + NAD+ <=> 3-Oxopimeloyl-CoA + NADH + H+ (R05305, EC 1.1.1.35). Catalysed by 3-hydroxyacyl-CoA dehydrogenase / enoyl-CoA hydratase / 3-hydroxybutyryl-CoA epimerase: fadJ (AU38_11990); 3-hydroxyacyl-CoA dehydrogenase / enoyl-CoA hydratase / 3-hydroxybutyryl-CoA epimerase / enoyl-CoA isomerase: fadB (AU38_19525).
* 3-Oxopimeloyl-CoA => Glutaryl-CoA. 3-Oxopimeloyl-CoA + CoA <=> Glutaryl-CoA + Acetyl-CoA (R05586, EC 2.3.1.16). Catalysed by acetyl-CoA acyltransferase: fadI, fadA.
* Crotonoyl-CoA => (S)-3-Hydroxybutanoyl-CoA. (S)-3-Hydroxybutanoyl-CoA <=> Crotonoyl-CoA + H2O (R03026, EC 4.2.1.17). Catalysed by 3-hydroxyacyl-CoA dehydrogenase / enoyl-CoA hydratase / 3-hydroxybutyryl-CoA epimerase: fadJ; 3-hydroxyacyl-CoA dehydrogenase / enoyl-CoA hydratase / 3-hydroxybutyryl-CoA epimerase / enoyl-CoA isomerase: fadB.
* Acetoacetyl-CoA => Acetyl-CoA. 2 Acetyl-CoA <=> CoA + Acetoacetyl-CoA (R00238, EC 2.3.1.16, 2.3.1.9). Catalysed by acetyl-CoA C-acetyltransferase: AU38_14540; acetyl-CoA acyltransferase: fadI, fadA.
* Glutaconyl-1-CoA => Crotonoyl-CoA. Glutaconyl-1-CoA <=> Crotonoyl-CoA + CO2 (R03028, EC 1.3.8.6, 7.2.4.5). Catalysed by carboxybiotin decarboxylase: AU38_00270, AU38_03715, AU38_16225.
* 3-Hydroxybenzoate => 2,5-Dihydroxybenzoate. 3-Hydroxybenzoate + Oxygen + NADH + H+ <=> 2,5-Dihydroxybenzoate + NAD+ + H2O (R02589, EC 1.14.13.24). Catalysed by 3-hydroxybenzoate 6-monooxygenase: AU38_10960.

## Compounds on the reference map, across all species
Pyruvate; Acetyl-CoA; Oxaloacetate; Acetaldehyde; Catechol; Succinyl-CoA; Phenol; 4-Hydroxybenzoate; Benzoate; 2,3-Dihydroxybenzoate; 3,4-Dihydroxybenzoate; Acetoacetyl-CoA; Benzoyl-CoA; Glutaryl-CoA; Hydroquinone; 3-Hydroxybenzoate; 2-Hydroxy-2,4-pentadienoate; 2,5-Dihydroxybenzoate; 2-Hydroxymuconate semialdehyde; 3-Oxoadipate; Crotonoyl-CoA; Pimeloyl-CoA; (S)-3-Hydroxybutanoyl-CoA; 3-Carboxy-cis,cis-muconate; 2-Carboxy-2,5-dihydro-5-oxofuran-2-acetate; Benzene; Resorcinol; 2-Maleylacetate; 3-Oxoadipyl-CoA; Glutaconyl-1-CoA; cis,cis-Muconate; 2-Hydroxymuconate; 4-Methoxybenzoate; Benzene-1,2,4-triol; 4-Hydroxybenzoyl-CoA; gamma-Oxalocrotonate; 2-Oxo-2,3-dihydrofuran-5-acetate; 4-Hydroxy-2-oxopentanoate; 2-Pyrone-4,6-dicarboxylate; 3-Hydroxy-cis,cis-muconate; cis-1,2-Dihydrobenzene-1,2-diol; 4-Carboxy-4-hydroxy-2-oxoadipate; (1E,3E)-4-Hydroxybuta-1,3-diene-1,2,4-tricarboxylate; (1E)-4-Oxobut-1-ene-1,2,4-tricarboxylate; 3-Carboxy-2-hydroxymuconate semialdehyde; 4-Carboxy-2-hydroxymuconate semialdehyde; 3-Carboxy-2,5-dihydro-5-oxofuran-2-acetate; 2-Hydroxy-2-hydropyrone-4,6-dicarboxylate; Parapyruvate; 4-Methylene-2-oxoglutarate; (1R,6S)-1,6-Dihydroxycyclohexa-2,4-diene-1-carboxylate; Cyclohexa-1,5-diene-1-carbonyl-CoA; 2-Aminobenzenesulfonate; 3-Sulfocatechol; 3-Hydroxypimeloyl-CoA; 3-Oxopimeloyl-CoA; 6-Carboxyhex-2-enoyl-CoA; 6-Hydroxycyclohex-1-ene-1-carbonyl-CoA; Cyclohexa-2,5-diene-1-carbonyl-CoA; Cyclohexa-1,4-diene-1-carbonyl-CoA; Cyclohex-1-ene-1-carbonyl-CoA; 2-Hydroxycyclohexane-1-carbonyl-CoA; 2-Oxocyclohexane-1-carbonyl-CoA; 6-Oxocyclohex-1-ene-1-carbonyl-CoA; Cyclohexane-1-carboxylate; Cyclohexane-1-carbonyl-CoA; 5-Carboxy-2-pentenoyl-CoA; (S)-5-Oxo-2,5-dihydrofuran-2-acetate; 3,4-Didehydroadipyl-CoA; 3,4-Didehydroadipyl-CoA semialdehyde; 2,3-Epoxy-2,3-dihydrobenzoyl-CoA; 2,6-Dihydroxybenzoate

## Related pathways
* Glycolysis / Gluconeogenesis; Citrate cycle (TCA cycle); Tyrosine metabolism; Phenylalanine metabolism; Chlorocyclohexane and chlorobenzene degradation; Aminobenzoate degradation; Folate biosynthesis
